Arginine and proline metabolism in Empedobacter brevis NBRC 14943 = ATCC 43319
Subsystem of 1218108.3 (emmamglass/ProbioticsAndWomensHealth), a genome-scale metabolic model of Empedobacter brevis NBRC 14943 = ATCC 43319. It holds 27 reactions and 33 genes.
The model file names no subsystems; reactions are grouped by the subsystem or pathway that their identifiers have in BiGG, VMH, KEGG or MetaCyc, so a group may be only a fragment of its pathway.
The model names genes by KEGG entries, such as srw:TUE45_01401. These are probably homologs, not this organism's own genes.

1. HPROa, EC 1.5.1.2
   trans-4-Hydroxy-L-proline + NAD <=> 3-Hydroxy-L-1-pyrroline-5-carboxylate + NADH + 2 H+  (cytosol)
   Genes: srw:TUE45_01401

2. L-hydroxyproline dehydrogenase (NADP), EC 1.5.1.2
   NADP + trans-4-Hydroxy-L-proline <=> NADPH + 2 H+ + 3-Hydroxy-L-1-pyrroline-5-carboxylate  (cytosol)
   Genes: srw:TUE45_01401

3. ACETYLGLUTKIN-RXN, EC 2.7.2.8
   N-Acetyl-L-glutamate + ATP <=> n-acetylglutamyl-phosphate + ADP  (cytosol)
   Genes: ebv:F0358_01515

4. N-Acetyl-G-Glutamyl-Phosphate Reductase, Irreversible, Mitochondrial, EC 1.2.1.38
   NADPH + H+ + n-acetylglutamyl-phosphate <=> 2-Acetamido-5-oxopentanoate + NADP + Phosphate  (cytosol)
   Genes: ebv:F0358_01495

5. 2-N-acetyl-L-ornithine:2-oxoglutarate 5-aminotransferase, EC 2.6.1.11
   N-Acetylornithine + 2-Oxoglutarate <=> L-Glutamate + 2-Acetamido-5-oxopentanoate  (cytosol)
   Genes: ebv:F0358_12580 or ebv:F0358_01485

6. L-Ornithine:2-oxo-acid aminotransferase, EC 2.6.1.13
   Ornithine + 2-Oxoglutarate <=> L-Glutamate5-semialdehyde + L-Glutamate  (cytosol)
   Genes: ebv:F0358_12140

7. L-Glutamate 5-semialdehyde:NAD+ oxidoreductase, EC 1.2.1.88, 1.5.1.12
   H2O + NAD + L-Glutamate5-semialdehyde <=> NADH + L-Glutamate + 2 H+  (cytosol)
   Genes: ebv:F0358_02615 or bdq:CIK05_05325

8. L-erythro-4-Hydroxyglutamate:2-oxoglutarate aminotransferase, EC 2.6.1.1, 2.6.1.23
   (2S,4R)-2-amino-4-hydroxypentanedioate + 2-Oxoglutarate <=> (2R)-2-hydroxy-4-oxopentanedioate + L-Glutamate  (cytosol)
   Genes: ebv:F0358_07000 or ebv:F0358_10960

9. N4-Acetylaminobutanal:NAD+ oxidoreductase, EC 1.2.1.3
   N4-Acetylaminobutanal + H2O + NAD <=> 4-Acetamidobutanoate + NADH + 2 H+  (cytosol)
   Genes: elb:VO54_01072 or sld:T261_0279 or ebv:F0358_13815 or ebv:F0358_11790 or chk:D4L85_31480

10. 4-Aminobutyraldehyde:NAD+ oxidoreductase, EC 1.2.1.3
   4-Aminobutanal + H2O + NADP <=> GABA + NADPH + 2 H+  (cytosol)
   Genes: elb:VO54_01072 or sld:T261_0279 or ebv:F0358_13815 or ebv:F0358_11790 or chk:D4L85_31480

11. 1-pyrroline dehydrogenase, EC 1.2.1.-, 1.2.1.19, 1.2.1.3
   H2O + NAD + 4-Aminobutanal <=> NADH + 2 H+ + GABA  (cytosol)
   Genes: elb:VO54_01072 or sld:T261_0279 or ebv:F0358_13815 or ebv:F0358_11790 or chk:D4L85_31480

12. L-erythro-4-Hydroxyglutamate:NAD+ oxidoreductase, EC 1.5.1.12, 1.5.99.8
   4-Hydroxy-L-glutamate + NADH + 2 H+ <=> L-4-Hydroxyglutamatesemialdehyde + H2O + NAD  (cytosol)
   Genes: ebv:F0358_02615 or bdq:CIK05_05325

13. 4-Guanidinobutanamide amidohydrolase, EC 3.5.1.4
   4-Guanidinobutanamide + H2O => 4-Guanidinobutanoate + NH3  (cytosol)
   Genes: fbt:D770_25305 or lagg:B0E33_10030

14. Creatinine iminohydrolase, EC 3.5.4.1, 3.5.4.21
   Creatinine + H2O + H+ <=> N-Methylhydantoin + NH3  (cytosol)
   Genes: htq:FRZ44_21780 or mno:Mnod_3349 or ebv:F0358_12425

15. 1-Pyrroline-4-hydroxy-2-carboxylate aminohydrolase (decyclizing), EC 3.5.4.22
   NH3 + 2,5-Dioxopentanoate => 1-Pyrroline-4-hydroxy-2-carboxylate + H2O + H+  (cytosol)
   Genes: kbs:EPA93_43780

16. ARGININE-DEIMINASE-RXN, EC 3.5.3.6
   L-Arginine + H2O => NH3 + Citrulline  (cytosol)
   Genes: pgt:PGTDC60_0506

17. N-acetyl-L-citrulline amidohydrolase, EC 3.5.1.16
   N-Acetyl-L-citrulline + H2O <=> Acetate + Citrulline  (cytosol)
   Genes: ebv:F0358_01520

18. 2-N-acetyl-L-ornithine amidohydrolase, EC 3.5.1.14, 3.5.1.16
   H2O + N-Acetylornithine <=> Acetate + Ornithine  (cytosol)
   Genes: ebv:F0358_01520

19. L-Ornithine Ammonia-Lyase (Cyclizing; L-Proline-Forming), EC 4.3.1.12
   Ornithine => L-Proline + NH3  (cytosol)
   Genes: car:cauri_1343

20. 1-pyrroline-5-carboxylate reductase, EC 1.5.1.2
   NADP + L-Proline <=> NADPH + 1-Pyrroline-5-carboxylate + 2 H+  (cytosol)
   Genes: srw:TUE45_01401

21. 1-pyrroline-5-carboxylate reductase, EC 1.5.1.2
   NAD + L-Proline <=> NADH + 2 H+ + 1-Pyrroline-5-carboxylate  (cytosol)
   Genes: srw:TUE45_01401

22. rxn05124, EC 1.4.3.-, 1.4.3.M3
   gamma-L-Glutamylputrescine + H2O + O2 => gamma-glutamyl-gamma-butyraldehyde + NH3 + H2O2  (cytosol)
   Genes: kma:B9H00_15125

23. carbamoyl-phosphate:N2-succinyl-L-ornithine carbamoyltransferase, EC 2.1.3.11
   N2-Succinyl-L-ornithine + Carbamoylphosphate => N-Succinyl-L-citrulline + Phosphate + H+  (cytosol)
   Genes: ebv:F0358_16130

24. ARGDC, EC 4.1.1.19
   L-Arginine + H+ <=> CO2 + Agmatine  (cytosol)
   Genes: ebv:F0358_12265

25. AGMATINE-DEIMINASE-RXN, EC 3.5.3.12
   Agmatine + H2O => N-Carbamoylputrescine + NH3  (cytosol)
   Genes: ebv:F0358_10310 or ebv:F0358_13075

26. N-Carbamoylputrescine amidohydrolase, EC 3.5.1.53
   N-Carbamoylputrescine + H2O + 2 H+ => CO2 + NH3 + Putrescine  (cytosol)
   Genes: ebv:F0358_10300

27. Acetyl-Coa:Putrescine N-Acetyltransferase, EC 2.3.1.57
   Putrescine + Acetyl-CoA => N-Acetylputrescine + CoA + H+  (cytosol)
   Genes: cnk:EG343_05325 or plw:D5F53_08035 or poa:CW731_00035